One subsystem of EMBL GEMs Pediococcus pentosaceus ATCC 25745, a genome-scale metabolic model of Pediococcus pentosaceus ATCC 25745: 3 reactions and 4 genes.
The model file names no subsystems; reactions are grouped by the subsystem or pathway that their identifiers have in BiGG, VMH, KEGG or MetaCyc, so a group may be only a fragment of its pathway.

reaction | equation | compartment | EC | gene rule | PMID
Methylglyoxal synthase | Dihydroxyacetone phosphate -> Methylglyoxal + Phosphate | cytosol | 4.2.3.3 | PEPE_RS00495 [WP_011672839_1] (can also be spontaneous) | -
Aldose reductase (methylglyoxal) | H+ + Methylglyoxal + NADPH -> Acetol + NADP+ | cytosol | 1.1.1.- | PEPE_RS00375 [WP_011672817_1] or PEPE_RS00555 [WP_011672847_1] | -
Lactoylglutathione lyase | Reduced glutathione + Methylglyoxal -> (R)-S-Lactoylglutathione | cytosol | 4.4.1.5 | gloA2 [WP_002832757_1] | -

Subsystem: Methylglyoxal Metabolism